Cholesterol metabolism in Escherichia coli KTE169
Subsystem of AGORA2 Escherichia coli KTE169, a genome-scale metabolic model of Escherichia coli KTE169, version 2.01. It holds 5 reactions and 6 genes.

- Dimethylallyl diphosphate + Isopentenyl diphosphate => Geranyl diphosphate + Diphosphate in the cytosol. Dimethylallyltranstransferase (EC 2.5.1.1), encoded by unknown genes and (A31M_RS04040 or WP_001047347.1) and A31M_RS18645.
- Geranyl diphosphate + Isopentenyl diphosphate => Farnesyl diphosphate + Diphosphate in the cytosol. Geranyltranstransferase (EC 2.5.1.10), encoded by unknown genes and (A31M_RS04040 or WP_001047347.1) and A31M_RS18645) or A31M_RS18645.
- Farnesyl diphosphate + Isopentenyl diphosphate => 2-trans,6-trans,10-trans-geranylgeranyl diphosphate(3-) + Diphosphate in the cytosol. Farnesyltranstransferase (EC 2.5.1.29), encoded by WP_001047347.1 or A31M_RS04040.
- Farnesyl diphosphate + Isopentenyl diphosphate => Diphosphate + trans,trans,cis-Geranylgeranyl diphosphate in the cytosol. Farnesyltranstransferase (Trans, Trans, Cis-Geranylgeranyl Diphosphate-Generating) (EC 2.5.1.-), encoded by A31M_RS23000.
- H+ + NADH + O2 + squalene => (S)-2,3-epoxysqualene + H2O + NAD+ in the cytosol. Squalene epoxidase (nad[c]), encoded by WP_001298417.1 or WP_071588928.1.

Genes: A31M_RS04040, WP_001047347.1, A31M_RS18645, A31M_RS23000, WP_001298417.1, WP_071588928.1